GCF_000154205.1_ASM15420v1_genomic (zimmmermann-kogadeeva-group/GEMsembler): L-valine degradation II
Organism: an organism or community that the file does not name
4 reactions and 2 genes.

1. L-Leucine:2-oxoglutarate aminotransferase, EC 2.6.1.6, 2.6.1.42
   2-Oxoglutarate + L-Leucine <=> L-Glutamate + 4MOP  (cytosol)
   Genes: NZ_DS362247.1_129884_130891
   KEGG R01090; MetaNetX MNXR96229

2. L-Valine:2-oxoglutarate aminotransferase, EC 2.6.1.6, 2.6.1.42
   2-Oxoglutarate + L-Valine <=> L-Glutamate + 3-Methyl-2-oxobutanoate  (cytosol)
   Genes: NZ_DS362247.1_129884_130891
   KEGG R01214; MetaNetX MNXR96230

3. L-Isoleucine:2-oxoglutarate aminotransferase, EC 2.6.1.6, 2.6.1.42
   2-Oxoglutarate + L-Isoleucine <=> L-Glutamate + 3MOP  (cytosol)
   Genes: NZ_DS362247.1_129884_130891
   KEGG R02199; MetaNetX MNXR96228

4. Propane-1,3-diol:NAD+ 1-oxidoreductase, EC 1.1.1.202
   H+ + NADH + Propanal <=> NAD + Optal  (cytosol)
   Genes: NZ_DS362234.1_69681_68536
   KEGG R02377; MetaNetX MNXR95727